Riboflavin metabolism in Neisseria mucosa
Subsystem of 488.146 (emmamglass/reconstructor), a genome-scale metabolic model of Neisseria mucosa. It holds 9 reactions and 8 genes.
The model file names no subsystems; reactions are grouped by the subsystem or pathway that their identifiers have in BiGG, VMH, KEGG or MetaCyc, so a group may be only a fragment of its pathway.
Identifiers like nsf:FAH66_06310 are KEGG genes, often of other species, which seem to stand in for this genome's matching genes.

1. GTP 7,8-8,9-dihydrolase (diphosphate-forming), EC 3.5.4.25
   3 H2O + GTP → Formate + 2,5-Diamino-6-(5'-phosphoribosylamino)-4-pyrimidineone + PPi + 3 H+  (cytosol)
   Genes: nsf:FAH66_06310 or nsf:FAH66_02295

2. 2,5-Diamino-6-hydroxy-4-(5-phosphoribosylamino)-pyrimidine 2-aminohydrolase, EC 3.5.4.26
   H2O + H+ + 2,5-Diamino-6-(5'-phosphoribosylamino)-4-pyrimidineone → 5-Amino-6--5-phosphoribosylaminouracil + NH3  (cytosol)
   Genes: nfv:FAH67_11230

3. 5-Amino-6-(5-Phosphoribitylamino)Uracil:Nadp+ 1'-Oxidoreductase, EC 1.1.1.193
   NADP + 5-Amino-6--5-phosphoribitylaminouracil ⇌ NADPH + H+ + 5-Amino-6--5-phosphoribosylaminouracil  (cytosol)
   Genes: nfv:FAH67_11230

4. 3,4-Dihydroxy-2-butanone 4-phosphate synthase, EC 4.1.99.12
   D-Ribulose5-phosphate → 3-4-dihydroxy-2-butanone4-phosphate + Formate + H+  (cytosol)
   Genes: nsf:FAH66_02295

5. 5-amino-6-(D-ribitylamino)uracil butanedionetransferase, EC 2.5.1.78
   4--1-D-Ribitylamino-5-aminouracil + 3-4-dihydroxy-2-butanone4-phosphate → 6-7-Dimethyl-8--1-D-ribityllumazine + 2 H2O + Phosphate + H+  (cytosol)
   Genes: nfv:FAH67_06710

6. 6,7-Dimethyl-8-(1-D-ribityl)lumazine:6,7-dimethyl-8-(1-D-ribityl), EC 2.5.1.9
   H+ + 2 6-7-Dimethyl-8--1-D-ribityllumazine → Riboflavin + 4--1-D-Ribitylamino-5-aminouracil  (cytosol)
   Genes: nfv:FAH67_05000

7. ATP:riboflavin 5'-phosphotransferase, EC 2.7.1.26
   Riboflavin + ATP ⇌ ADP + FMN  (cytosol)
   Genes: nsf:FAH66_05685 or sbr:SY1_23010

8. ATP:FMN adenylyltransferase, EC 2.7.7.2
   ATP + FMN → PPi + FAD  (cytosol)
   Genes: nsf:FAH66_05685 or sbr:SY1_23010

9. 5-amino-6-(5-phosphoribitylamino)uracil phosphatase, EC 3.1.3.-, 3.1.3.104
   5-Amino-6--5-phosphoribitylaminouracil + H2O → Phosphate + 4--1-D-Ribitylamino-5-aminouracil  (cytosol)
   Genes: prd:F7984_04765